Lactobacillus reuteri strain 484_39 (Tjmoutinho/Lactobacillus): Histidine metabolism
Organism: Limosilactobacillus reuteri
5 reactions and 5 genes.
The model file names no subsystems; reactions are grouped by the subsystem or pathway that their identifiers have in BiGG, VMH, KEGG or MetaCyc, so a group may be only a fragment of its pathway.

- H2O + Anserine <-> beta-Alanine + 1-Methylhistidine in the cytosol. beta-Alanyl-N(pai)-methyl-L-histidine hydrolase (EC 3.4.13.20, 3.4.13.5), encoded by 1598_._178_._peg_._1176.
- H2O + N-Formyl-L-aspartate <-> L-Aspartate + Formate in the cytosol. N-Formyl-L-aspartate amidohydrolase (EC 3.5.1.15, 3.5.1.8), encoded by 1598_._178_._peg_._1421.
- L-Glutamate + Formamide -> H2O + N-Formimino-L-glutamate in the cytosol. N-Formimino-L-glutamate formiminohydrolase (EC 3.5.3.8), encoded by 1598_._178_._peg_._1237.
- L-Glutamate + 5-Formiminotetrahydrofolate <-> Tetrahydrofolate + N-Formimino-L-glutamate in the cytosol. 5-Formiminotetrahydrofolate:L-glutamate N-formiminotransferase (EC 2.1.2.5), encoded by 1598_._178_._peg_._1678.
- D-erythro-imidazol-glycerol-phosphate -> H2O + imidazole acetol-phosphate in the cytosol. D-erythro-1-(Imidazol-4-yl)glycerol 3-phosphate hydro-lyase (EC 4.2.1.19), encoded by 1598_._178_._peg_._784.